# Metabolic pathways - Bacteroides fragilis NCTC 9343 (part 2 of 6)
KEGG pathway bfs01100
Organism: Bacteroides fragilis NCTC 9343 (Prokaryotes > Bacteria > Bacteroidota > Bacteroides)
Projected from a reference pathway through KEGG orthologs, so not all of it need apply to this organism.

## Lysine biosynthesis, DAP aminotransferase pathway, aspartate => lysine (module M00527, complete in this genome)
(7) meso-2,6-Diaminoheptanedioate <=> L-Lysine. meso-2,6-Diaminoheptanedioate <=> L-Lysine + CO2 (R00451, EC 4.1.1.20). Catalysed by diaminopimelate decarboxylase: BF9343_2798.

## De novo pyrimidine biosynthesis, glutamine (+ PRPP) => UMP (module M00051, complete in this genome)
(1) L-Glutamine <=> Carbamoyl phosphate. 2 ATP + L-Glutamine + HCO3- + H2O <=> 2 ADP + Orthophosphate + L-Glutamate + Carbamoyl phosphate (R00575, EC 6.3.5.5). Catalysed by carbamoyl-phosphate synthase large subunit: carB1 (BF9343_2575), carB2 (BF9343_3706); carbamoyl-phosphate synthase small subunit: carA (BF9343_2576).
(2) Carbamoyl phosphate <=> N-Carbamoyl-L-aspartate. Carbamoyl phosphate + L-Aspartate <=> Orthophosphate + N-Carbamoyl-L-aspartate (R01397, EC 2.1.3.2). Catalysed by aspartate carbamoyltransferase catalytic subunit: pyrB (BF9343_2175); aspartate carbamoyltransferase regulatory subunit: pyrI (BF9343_2174).
(3) N-Carbamoyl-L-aspartate <=> (S)-Dihydroorotate. (S)-Dihydroorotate + H2O <=> N-Carbamoyl-L-aspartate (R01993, EC 3.5.2.3). Catalysed by dihydroorotase: BF9343_2879.
(4) (S)-Dihydroorotate <=> Orotate. (S)-Dihydroorotate + Fumarate <=> Orotate + Succinate (R01867, EC 1.3.98.1). Catalysed by dihydroorotate dehydrogenase (fumarate): BF9343_2739. Alternatively: (S)-Dihydroorotate + Quinone <=> Orotate + Hydroquinone (R01868, EC 1.3.5.2). Catalysed by dihydroorotate dehydrogenase: pyrD2 (BF9343_2131). Alternatively: (S)-Dihydroorotate + NAD+ <=> Orotate + H+ + NADH (R01869, EC 1.3.1.14). Catalysed by dihydroorotate dehydrogenase electron transfer subunit: pyrK (BF9343_2401); dihydroorotate dehydrogenase (NAD+) catalytic subunit: pyrD1 (BF9343_2402).
(5) Orotate + 5-Phospho-alpha-D-ribose 1-diphosphate <=> Orotidine 5'-phosphate. Orotidine 5'-phosphate + Diphosphate <=> Orotate + 5-Phospho-alpha-D-ribose 1-diphosphate (R01870, EC 2.4.2.10). Catalysed by orotate phosphoribosyltransferase: pyrE (BF9343_0437).
(6) Orotidine 5'-phosphate <=> UMP. Orotidine 5'-phosphate <=> UMP + CO2 (R00965, EC 4.1.1.23). Catalysed by orotidine-5'-phosphate decarboxylase: BF9343_0793.

## Deoxyribonucleotide biosynthesis, ADP/GDP/CDP/UDP => dATP/dGTP/dCTP/dUTP (module M00053, complete in this genome)
(1) ADP <=> dADP. dADP + Thioredoxin disulfide + H2O <=> Thioredoxin + ADP (R02017, EC 1.17.4.1). Catalysed by ribonucleoside-diphosphate reductase alpha chain: BF9343_2628, BF9343_3519; ribonucleoside-diphosphate reductase beta chain: BF9343_2629.
(2) dADP <=> dATP. ATP + dADP <=> ADP + dATP (R01137, EC 2.7.4.6). Catalysed by nucleoside-diphosphate kinase: BF9343_3632.
(3) New starting compound: GDP <=> dGDP. dGDP + Thioredoxin disulfide + H2O <=> GDP + Thioredoxin (R02019, EC 1.17.4.1). Catalysed by ribonucleoside-diphosphate reductase alpha chain: BF9343_2628, BF9343_3519; ribonucleoside-diphosphate reductase beta chain: BF9343_2629.
(4) dGDP <=> dGTP. ATP + dGDP <=> ADP + dGTP (R01857, EC 2.7.4.6). Catalysed by nucleoside-diphosphate kinase: BF9343_3632.
(5) New starting compound: CDP <=> dCDP. dCDP + Thioredoxin disulfide + H2O <=> Thioredoxin + CDP (R02024, EC 1.17.4.1). Catalysed by ribonucleoside-diphosphate reductase alpha chain: BF9343_2628, BF9343_3519; ribonucleoside-diphosphate reductase beta chain: BF9343_2629.
(6) dCDP <=> dCTP. ATP + dCDP <=> ADP + dCTP (R02326, EC 2.7.4.6). Catalysed by nucleoside-diphosphate kinase: BF9343_3632.
(7) New starting compound: UDP <=> dUDP. dUDP + Thioredoxin disulfide + H2O <=> Thioredoxin + UDP (R02018, EC 1.17.4.1). Catalysed by ribonucleoside-diphosphate reductase alpha chain: BF9343_2628, BF9343_3519; ribonucleoside-diphosphate reductase beta chain: BF9343_2629.
(8) dUDP <=> dUTP. ATP + dUDP <=> ADP + dUTP (R02331, EC 2.7.4.6). Catalysed by nucleoside-diphosphate kinase: BF9343_3632.

## Gluconeogenesis, oxaloacetate => fructose-6P (module M00003, complete in this genome)
(1) Oxaloacetate <=> Phosphoenolpyruvate. ATP + Oxaloacetate <=> ADP + Phosphoenolpyruvate + CO2 (R00341, EC 4.1.1.49). Catalysed by phosphoenolpyruvate carboxykinase (ATP): pckA (BF9343_4134).
(2) Phosphoenolpyruvate <=> 2-Phospho-D-glycerate. Reaction R00658 (eno), as in step 9 of module M00001.
(3) 2-Phospho-D-glycerate <=> 3-Phospho-D-glycerate. Reaction R01518 (gpmA, gpmI, BF9343_0534), as in step 8 of module M00001.
(4) 3-Phospho-D-glycerate <=> 3-Phospho-D-glyceroyl phosphate. Reaction R01512 (pgk), as in step 7 of module M00001.
(5) 3-Phospho-D-glyceroyl phosphate <=> D-Glyceraldehyde 3-phosphate. Reaction R01061 (gap), as in step 6 of module M00001.
(6) D-Glyceraldehyde 3-phosphate <=> Glycerone phosphate. Reaction R01015 (tpiA), as in step 5 of module M00001.
(7) Glycerone phosphate + D-Glyceraldehyde 3-phosphate <=> D-Fructose 1,6-bisphosphate. Reaction R01068 (fba, fbaB), as in step 4 of module M00001.
(8) D-Fructose 1,6-bisphosphate <=> D-Fructose 6-phosphate. D-Fructose 1,6-bisphosphate + H2O <=> D-Fructose 6-phosphate + Orthophosphate (R00762, EC 3.1.3.11). Catalysed by fructose-1,6-bisphosphatase III: BF9343_1801.

## PreQ1 biosynthesis, GTP => 7-Aminomethyl-7-deazaguanine (module M00988, complete in this genome)
(1) GTP <=> Formamidopyrimidine nucleoside triphosphate. Reaction R00428 (folE), as in step 1 of module M00126.
(2) Formamidopyrimidine nucleoside triphosphate <=> 2,5-Diaminopyrimidine nucleoside triphosphate. Reaction R05046 (folE), as in step 2 of module M00126.
(3) 2,5-Diaminopyrimidine nucleoside triphosphate <=> 2,5-Diamino-6-(5'-triphosphoryl-3',4'-trihydroxy-2'-oxopentyl)-amino-4-oxopyrimidine. Reaction R05048 (folE), as in step 3 of module M00126.
(4) 2,5-Diamino-6-(5'-triphosphoryl-3',4'-trihydroxy-2'-oxopentyl)-amino-4-oxopyrimidine <=> 7,8-Dihydroneopterin 3'-triphosphate. Reaction R04639 (folE), as in step 4 of module M00126.
(5) 7,8-Dihydroneopterin 3'-triphosphate <=> 6-Carboxy-5,6,7,8-tetrahydropterin. 7,8-Dihydroneopterin 3'-triphosphate + H2O <=> 6-Carboxy-5,6,7,8-tetrahydropterin + Acetaldehyde + Triphosphate (R09959, EC 4.1.2.50). Catalysed by 6-pyruvoyltetrahydropterin/6-carboxytetrahydropterin synthase: BF9343_3310.
(6) 6-Carboxy-5,6,7,8-tetrahydropterin <=> 7-Carboxy-7-carbaguanine. 6-Carboxy-5,6,7,8-tetrahydropterin <=> 7-Carboxy-7-carbaguanine + Ammonia (R10002, EC 4.3.99.3). Catalysed by 7-carboxy-7-deazaguanine synthase: BF9343_3309.
(7) 7-Carboxy-7-carbaguanine <=> 7-Cyano-7-carbaguanine. 2 ATP + Ammonia + 7-Carboxy-7-carbaguanine <=> 2 AMP + 2 Diphosphate + 7-Cyano-7-carbaguanine (R09978, EC 6.3.4.20). Catalysed by 7-cyano-7-deazaguanine synthase: BF9343_1327.
(8) 7-Cyano-7-carbaguanine <=> 7-Aminomethyl-7-carbaguanine. 7-Aminomethyl-7-carbaguanine + 2 NADP+ <=> 7-Cyano-7-carbaguanine + 2 NADPH + 2 H+ (R07605, EC 1.7.1.13). Catalysed by 7-cyano-7-deazaguanine reductase: BF9343_1328.

## Tryptophan biosynthesis, chorismate => tryptophan (module M00023, complete in this genome)
(1) Chorismate <=> Anthranilate. Chorismate + Ammonia <=> Anthranilate + Pyruvate + H2O (R00985, EC 4.1.3.27). Catalysed by anthranilate synthase component I: trpE (BF9343_2590); anthranilate synthase component II: trpG (BF9343_2591). Alternatively: Chorismate + L-Glutamine <=> Anthranilate + Pyruvate + L-Glutamate (R00986, EC 4.1.3.27). Catalysed by anthranilate synthase component I: trpE; anthranilate synthase component II: trpG.
(2) Anthranilate <=> N-(5-Phospho-D-ribosyl)anthranilate. N-(5-Phospho-D-ribosyl)anthranilate + Diphosphate <=> Anthranilate + 5-Phospho-alpha-D-ribose 1-diphosphate (R01073, EC 2.4.2.18). Catalysed by anthranilate phosphoribosyltransferase: trpD (BF9343_2592).
(3) N-(5-Phospho-D-ribosyl)anthranilate <=> 1-(2-Carboxyphenylamino)-1-deoxy-D-ribulose 5-phosphate (R03509, EC 5.3.1.24). Catalysed by phosphoribosylanthranilate isomerase: trpF (BF9343_2594).
(4) 1-(2-Carboxyphenylamino)-1-deoxy-D-ribulose 5-phosphate <=> Indoleglycerol phosphate. 1-(2-Carboxyphenylamino)-1-deoxy-D-ribulose 5-phosphate <=> Indoleglycerol phosphate + CO2 + H2O (R03508, EC 4.1.1.48). Catalysed by indole-3-glycerol phosphate synthase: trpC (BF9343_2593).
(5) Indoleglycerol phosphate <=> L-Tryptophan. L-Serine + Indoleglycerol phosphate <=> L-Tryptophan + D-Glyceraldehyde 3-phosphate + H2O (R02722, EC 4.2.1.20). Catalysed by tryptophan synthase alpha chain: trpA (BF9343_2595); tryptophan synthase beta chain: trpB (BF9343_2589); tryptophan synthase beta chain: trpB (BF9343_1133).

## Guanine ribonucleotide biosynthesis, IMP => GDP,GTP (module M00050, complete in this genome)
(1) IMP <=> Xanthosine 5'-phosphate. IMP + NAD+ + H2O <=> Xanthosine 5'-phosphate + NADH + H+ (R01130, EC 1.1.1.205). Catalysed by IMP dehydrogenase: impDH (BF9343_3255), guaB (BF9343_3787).
(2) Xanthosine 5'-phosphate <=> GMP. ATP + Xanthosine 5'-phosphate + Ammonia <=> AMP + Diphosphate + GMP (R01230, EC 6.3.5.2). Catalysed by GMP synthase (glutamine-hydrolysing): guaA (BF9343_0849). Alternatively: ATP + Xanthosine 5'-phosphate + L-Glutamine + H2O <=> AMP + Diphosphate + GMP + L-Glutamate (R01231, EC 6.3.5.2). Catalysed by GMP synthase (glutamine-hydrolysing): guaA.
(3) GMP <=> GDP. ATP + GMP <=> ADP + GDP (R00332, EC 2.7.4.8). Catalysed by guanylate kinase: gmk (BF9343_3407).
(4) GDP <=> GTP. ATP + GDP <=> ADP + GTP (R00330, EC 2.7.4.6). Catalysed by nucleoside-diphosphate kinase: BF9343_3632.

## Pyrimidine ribonucleotide biosynthesis, UMP => UDP/UTP,CDP/CTP (module M00052, complete in this genome)
(1) UMP <=> UDP. ATP + UMP <=> ADP + UDP (R00158, EC 2.7.4.22). Catalysed by uridylate kinase: BF9343_0596.
(2) UDP <=> UTP. ATP + UDP <=> ADP + UTP (R00156, EC 2.7.4.6). Catalysed by nucleoside-diphosphate kinase: BF9343_3632.
(3) UTP <=> CTP. ATP + UTP + Ammonia <=> ADP + Orthophosphate + CTP (R00571, EC 6.3.4.2). Catalysed by CTP synthase: pyrG (BF9343_2543). Alternatively: ATP + UTP + L-Glutamine + H2O <=> ADP + Orthophosphate + CTP + L-Glutamate (R00573, EC 6.3.4.2). Catalysed by CTP synthase: pyrG.
(4) CTP <=> CDP. ATP + CDP <=> ADP + CTP (R00570, EC 2.7.4.6). Catalysed by nucleoside-diphosphate kinase: BF9343_3632.

## NAD biosynthesis, aspartate => quinolinate => NAD (module M00115, complete in this genome)
(1) L-Aspartate <=> Iminoaspartate. L-Aspartate + Oxygen <=> Iminoaspartate + Hydrogen peroxide (R00481, EC 1.4.3.16). Catalysed by L-aspartate oxidase: nadB (BF9343_0021).
(2) Iminoaspartate <=> Quinolinate. Quinolinate + 2 H2O + Orthophosphate <=> Iminoaspartate + Glycerone phosphate (R04292, EC 2.5.1.72). Catalysed by quinolinate synthase: nadA (BF9343_4260).
(3) Quinolinate <=> Nicotinate D-ribonucleotide. Nicotinate D-ribonucleotide + Diphosphate + CO2 <=> Quinolinate + 5-Phospho-alpha-D-ribose 1-diphosphate (R03348, EC 2.4.2.19). Catalysed by nicotinate-nucleotide pyrophosphorylase (carboxylating): nadC (BF9343_1331).
(4) Nicotinate D-ribonucleotide <=> Deamino-NAD+. ATP + Nicotinate D-ribonucleotide <=> Diphosphate + Deamino-NAD+ (R03005, EC 2.7.7.18). Catalysed by nicotinate-nucleotide adenylyltransferase: nadD (BF9343_3408).
(5) Deamino-NAD+ <=> NAD+. ATP + Deamino-NAD+ + L-Glutamine + H2O <=> AMP + Diphosphate + NAD+ + L-Glutamate (R00257, EC 6.3.5.1). Catalysed by NAD+ synthase (glutamine-hydrolysing): BF9343_2936.

## Pantothenate biosynthesis, valine/L-aspartate => pantothenate (module M00119, complete in this genome)
(1) L-Valine <=> 3-Methyl-2-oxobutanoic acid. Reaction R01214 (BF9343_3671), as in step 5 of module M00019.
(2) 3-Methyl-2-oxobutanoic acid <=> 2-Dehydropantoate. 5,10-Methylenetetrahydrofolate + 3-Methyl-2-oxobutanoic acid + H2O <=> Tetrahydrofolate + 2-Dehydropantoate (R01226, EC 2.1.2.11). Catalysed by 3-methyl-2-oxobutanoate hydroxymethyltransferase: panB (BF9343_2133).
(3) 2-Dehydropantoate <=> (R)-Pantoate. (R)-Pantoate + NADP+ <=> 2-Dehydropantoate + NADPH + H+ (R02472, EC 1.1.1.169). Catalysed by 2-dehydropantoate 2-reductase: BF9343_4251.
(4) New starting compound: L-Aspartate <=> beta-Alanine. L-Aspartate <=> beta-Alanine + CO2 (R00489, EC 4.1.1.11, 4.1.1.15). Catalysed by aspartate 1-decarboxylase: panD (BF9343_0886); glutamate decarboxylase: gadB (BF9343_0382).
(5) (R)-Pantoate + beta-Alanine <=> Pantothenate. ATP + (R)-Pantoate + beta-Alanine <=> AMP + Diphosphate + Pantothenate (R02473, EC 6.3.2.1). Catalysed by pantoate--beta-alanine ligase: panC (BF9343_0885).

## Coenzyme A biosynthesis, pantothenate => CoA (module M00120, complete in this genome)
(1) Pantothenate <=> D-4'-Phosphopantothenate. ATP + Pantothenate <=> ADP + D-4'-Phosphopantothenate (R03018, EC 2.7.1.33). Catalysed by type III pantothenate kinase: BF9343_0946.
(2) D-4'-Phosphopantothenate <=> (R)-4'-Phosphopantothenoyl-L-cysteine. CTP + D-4'-Phosphopantothenate + L-Cysteine <=> CMP + Diphosphate + (R)-4'-Phosphopantothenoyl-L-cysteine (R04231, EC 6.3.2.5). Catalysed by phosphopantothenoylcysteine decarboxylase / phosphopantothenate---cysteine ligase: dfp (BF9343_2768).
(3) (R)-4'-Phosphopantothenoyl-L-cysteine <=> Pantetheine 4'-phosphate. (R)-4'-Phosphopantothenoyl-L-cysteine <=> Pantetheine 4'-phosphate + CO2 (R03269, EC 4.1.1.36). Catalysed by phosphopantothenoylcysteine decarboxylase / phosphopantothenate---cysteine ligase: dfp.
(4) Pantetheine 4'-phosphate <=> Dephospho-CoA. ATP + Pantetheine 4'-phosphate <=> Diphosphate + Dephospho-CoA (R03035, EC 2.7.7.3). Catalysed by pantetheine-phosphate adenylyltransferase: BF9343_4220.
(5) Dephospho-CoA <=> CoA. ATP + Dephospho-CoA <=> ADP + CoA (R00130, EC 2.7.1.24). Catalysed by dephospho-CoA kinase: BF9343_1110.

## Biotin biosynthesis, pimeloyl-ACP/CoA => biotin (module M00123, complete in this genome)
(1) Pimeloyl-[acyl-carrier protein] <=> 8-Amino-7-oxononanoate. Pimeloyl-[acyl-carrier protein] + L-Alanine <=> 8-Amino-7-oxononanoate + Acyl-carrier protein + CO2 (R10124, EC 2.3.1.47). Catalysed by 8-amino-7-oxononanoate synthase: bioF (BF9343_1536), BF9343_2380.
(2) New starting compound: Pimeloyl-CoA <=> 8-Amino-7-oxononanoate. Pimeloyl-CoA + L-Alanine <=> 8-Amino-7-oxononanoate + CoA + CO2 (R03210, EC 2.3.1.47). Catalysed by 8-amino-7-oxononanoate synthase: bioF, BF9343_2380.
(3) 8-Amino-7-oxononanoate <=> 7,8-Diaminononanoate. S-Adenosyl-L-methionine + 8-Amino-7-oxononanoate <=> S-Adenosyl-4-methylthio-2-oxobutanoate + 7,8-Diaminononanoate (R03231, EC 2.6.1.62). Catalysed by adenosylmethionine---8-amino-7-oxononanoate aminotransferase: bioA (BF9343_1537).
(4) 7,8-Diaminononanoate <=> Dethiobiotin. ATP + 7,8-Diaminononanoate + CO2 <=> ADP + Orthophosphate + Dethiobiotin (R03182, EC 6.3.3.3). Catalysed by dethiobiotin synthetase: bioD (BF9343_1534).
(5) Dethiobiotin <=> Biotin. Dethiobiotin + Sulfur donor + 2 S-Adenosyl-L-methionine + 2 e- + 2 H+ <=> Biotin + 2 L-Methionine + 2 5'-Deoxyadenosine (R01078, EC 2.8.1.6). Catalysed by biotin synthase: BF9343_3564.

## Adenine ribonucleotide biosynthesis, IMP => ADP,ATP (module M00049, complete in this genome)
(1) IMP <=> N6-(1,2-Dicarboxyethyl)-AMP. GTP + IMP + L-Aspartate <=> GDP + Orthophosphate + N6-(1,2-Dicarboxyethyl)-AMP (R01135, EC 6.3.4.4). Catalysed by adenylosuccinate synthase: purA (BF9343_3157).
(2) N6-(1,2-Dicarboxyethyl)-AMP <=> AMP. N6-(1,2-Dicarboxyethyl)-AMP <=> Fumarate + AMP (R01083, EC 4.3.2.2). Catalysed by adenylosuccinate lyase: purB (BF9343_3691).
(3) AMP <=> ADP. ATP + AMP <=> 2 ADP (R00127, EC 2.7.4.3). Catalysed by adenylate kinase: BF9343_0988.
(4) ADP <=> ATP. ATP + NDP <=> ADP + Nucleoside triphosphate (R00331, EC 2.7.4.6). Catalysed by nucleoside-diphosphate kinase: BF9343_3632.

## CMP-KDO biosynthesis, ribulose-5P => CMP-KDO (module M00063, complete in this genome)
(1) D-Ribulose 5-phosphate <=> D-Arabinose 5-phosphate. D-Arabinose 5-phosphate <=> D-Ribulose 5-phosphate (R01530, EC 5.3.1.13). Catalysed by arabinose-5-phosphate isomerase: BF9343_0136.
(2) D-Arabinose 5-phosphate <=> 3-Deoxy-D-manno-octulosonate 8-phosphate. 3-Deoxy-D-manno-octulosonate 8-phosphate + Orthophosphate <=> Phosphoenolpyruvate + D-Arabinose 5-phosphate + H2O (R03254, EC 2.5.1.55). Catalysed by 2-dehydro-3-deoxyphosphooctonate aldolase (KDO 8-P synthase): kdsA (BF9343_0897).
(3) 3-Deoxy-D-manno-octulosonate 8-phosphate <=> 3-Deoxy-D-manno-octulosonate. 3-Deoxy-D-manno-octulosonate 8-phosphate + H2O <=> 3-Deoxy-D-manno-octulosonate + Orthophosphate (R03350, EC 3.1.3.45). Catalysed by 3-deoxy-D-manno-octulosonate 8-phosphate phosphatase (KDO 8-P phosphatase): BF9343_3035.
(4) 3-Deoxy-D-manno-octulosonate <=> CMP-3-deoxy-D-manno-octulosonate. CTP + 3-Deoxy-D-manno-octulosonate <=> Diphosphate + CMP-3-deoxy-D-manno-octulosonate (R03351, EC 2.7.7.38). Catalysed by 3-deoxy-manno-octulosonate cytidylyltransferase (CMP-KDO synthetase): BF9343_2187.

## C1-unit interconversion, prokaryotes (module M00140, complete in this genome)
(1) Tetrahydrofolate <=> 5,10-Methylenetetrahydrofolate. 5,10-Methylenetetrahydrofolate + Glycine + H2O <=> Tetrahydrofolate + L-Serine (R00945, EC 2.1.2.1). Catalysed by glycine hydroxymethyltransferase: glyA (BF9343_2171).
(2) 5,10-Methylenetetrahydrofolate <=> 5,10-Methenyltetrahydrofolate. 5,10-Methylenetetrahydrofolate + NADP+ <=> 5,10-Methenyltetrahydrofolate + NADPH (R01220, EC 1.5.1.5). Catalysed by methylenetetrahydrofolate dehydrogenase (NADP+) / methenyltetrahydrofolate cyclohydrolase: BF9343_2972.
(3) 5,10-Methenyltetrahydrofolate <=> 10-Formyltetrahydrofolate. 5,10-Methenyltetrahydrofolate + H2O <=> 10-Formyltetrahydrofolate + H+ (R01655, EC 3.5.4.9). Catalysed by methylenetetrahydrofolate dehydrogenase (NADP+) / methenyltetrahydrofolate cyclohydrolase: BF9343_2972; methenyltetrahydrofolate cyclohydrolase: BF9343_3862.
(4) 10-Formyltetrahydrofolate <=> Tetrahydrofolate. Tetrahydrofolate + Formate + ATP <=> ADP + Orthophosphate + 10-Formyltetrahydrofolate (R00943, EC 6.3.4.3). Catalysed by formate--tetrahydrofolate ligase: fhs (BF9343_2169).

## Histidine degradation, histidine => N-formiminoglutamate => glutamate (module M00045, complete in this genome)
(1) L-Histidine <=> Urocanate. L-Histidine <=> Urocanate + Ammonia (R01168, EC 4.3.1.3). Catalysed by histidine ammonia-lyase: hutH (BF9343_3861).
(2) Urocanate <=> 4-Imidazolone-5-propanoate. 4-Imidazolone-5-propanoate <=> Urocanate + H2O (R02914, EC 4.2.1.49). Catalysed by urocanate hydratase: hutU (BF9343_3865).
(3) 4-Imidazolone-5-propanoate <=> N-Formimino-L-glutamate. 4-Imidazolone-5-propanoate + H2O <=> N-Formimino-L-glutamate (R02288, EC 3.5.2.7). Catalysed by imidazolonepropionase: hutI (BF9343_3863).
(4) N-Formimino-L-glutamate <=> N-Formyl-L-glutamate. Reaction R02286. No gene is listed for this step.
(5) N-Formyl-L-glutamate <=> L-Glutamate. Reaction R00525. No gene is listed for this step.
  Alternative to steps 4-5: N-Formimino-L-glutamate <=> L-Glutamate. 5-Formiminotetrahydrofolate + L-Glutamate <=> Tetrahydrofolate + N-Formimino-L-glutamate (R02287, EC 2.1.2.5). Catalysed by glutamate formiminotransferase / 5-formyltetrahydrofolate cyclo-ligase: ftcD (BF9343_3864).

## Isoleucine biosynthesis, pyruvate => 2-oxobutanoate (module M00535, complete in this genome)
(1) Pyruvate <=> (R)-2-Methylmalate. Acetyl-CoA + Pyruvate + H2O <=> (R)-2-Methylmalate + CoA (R07399, EC 2.3.3.21). Catalysed by (R)-citramalate synthase: BF9343_3179.
(2) (R)-2-Methylmalate <=> 2-Methylmaleate. (R)-2-Methylmalate <=> 2-Methylmaleate + H2O (R03896, EC 4.2.1.35). Catalysed by 3-isopropylmalate/(R)-2-methylmalate dehydratase large subunit: leuC (BF9343_3181); 3-isopropylmalate/(R)-2-methylmalate dehydratase small subunit: leuD (BF9343_3180).
(3) 2-Methylmaleate <=> D-erythro-3-Methylmalate. 2-Methylmaleate + H2O <=> D-erythro-3-Methylmalate (R03898, EC 4.2.1.35). Catalysed by 3-isopropylmalate/(R)-2-methylmalate dehydratase large subunit: leuC; 3-isopropylmalate/(R)-2-methylmalate dehydratase small subunit: leuD.
(4) D-erythro-3-Methylmalate <=> 2-Oxobutanoate. 2-Oxobutanoate + CO2 + NADH + H+ <=> D-erythro-3-Methylmalate + NAD+ (R00994, EC 1.1.1.85). Catalysed by 3-isopropylmalate dehydrogenase: leuB (BF9343_3178).

## Glycine cleavage system (module M00621, complete in this genome)
(1) Glycine + Lipoylprotein <=> [Protein]-S8-aminomethyldihydrolipoyllysine + CO2 (R03425, EC 1.4.4.2). Catalysed by glycine cleavage system P protein (glycine dehydrogenase): BF9343_1995.
(2) [Protein]-S8-aminomethyldihydrolipoyllysine + Tetrahydrofolate <=> Dihydrolipoylprotein + 5,10-Methylenetetrahydrofolate + Ammonia (R04125, EC 2.1.2.10). Catalysed by glycine cleavage system T protein (aminomethyltransferase): gcvT (BF9343_1226).
(3) Dihydrolipoylprotein <=> Lipoylprotein. Dihydrolipoylprotein + NAD+ <=> Lipoylprotein + NADH + H+ (R03815, EC 1.8.1.4). Catalysed by dihydrolipoyl dehydrogenase: pdhD, lpd.
(4) From the substrate of step 2: Glycine + Tetrahydrofolate <=> Ammonia + 5,10-Methylenetetrahydrofolate. Glycine + Tetrahydrofolate + NAD+ <=> 5,10-Methylenetetrahydrofolate + Ammonia + CO2 + NADH + H+ (R01221, EC 1.4.1.27). Catalysed by glycine cleavage system P protein (glycine dehydrogenase): BF9343_1995; dihydrolipoyl dehydrogenase: pdhD, lpd; glycine cleavage system T protein (aminomethyltransferase): gcvT; glycine cleavage system H protein: BF9343_4054.

## Leucine biosynthesis, 2-oxoisovalerate => 2-oxoisocaproate (module M00432, complete in this genome)
(1) 3-Methyl-2-oxobutanoic acid + Acetyl-CoA <=> alpha-Isopropylmalate. alpha-Isopropylmalate + CoA <=> Acetyl-CoA + 3-Methyl-2-oxobutanoic acid + H2O (R01213, EC 2.3.3.13). Catalysed by 2-isopropylmalate synthase: leuA (BF9343_3182).
(2) alpha-Isopropylmalate => (2R,3S)-3-Isopropylmalate. alpha-Isopropylmalate <=> 2-Isopropylmaleate + H2O (R03968, EC 4.2.1.33). Catalysed by 3-isopropylmalate/(R)-2-methylmalate dehydratase large subunit: leuC; 3-isopropylmalate/(R)-2-methylmalate dehydratase small subunit: leuD. Then: (2R,3S)-3-Isopropylmalate <=> 2-Isopropylmaleate + H2O (R04001, EC 4.2.1.33). Catalysed by 3-isopropylmalate/(R)-2-methylmalate dehydratase large subunit: leuC; 3-isopropylmalate/(R)-2-methylmalate dehydratase small subunit: leuD.
(3) (2R,3S)-3-Isopropylmalate <=> 4-Methyl-2-oxopentanoate. (2R,3S)-3-Isopropylmalate + NAD+ <=> (2S)-2-Isopropyl-3-oxosuccinate + NADH + H+ (R04426, EC 1.1.1.85). Catalysed by 3-isopropylmalate dehydrogenase: leuB. Then: 4-Methyl-2-oxopentanoate + CO2 <=> (2S)-2-Isopropyl-3-oxosuccinate (R01652). Non-enzymatic.

## Pyruvate oxidation, pyruvate => acetyl-CoA (module M00307, complete in this genome)
(1) Pyruvate + Thiamin diphosphate => 2-(alpha-Hydroxyethyl)thiamine diphosphate. Pyruvate + Thiamin diphosphate <=> 2-(alpha-Hydroxyethyl)thiamine diphosphate + CO2 (R00014, EC 2.2.1.6). Catalysed by acetolactate synthase I/II/III large subunit: ilvB; acetolactate synthase I/III small subunit: BF9343_3456.
(2) 2-(alpha-Hydroxyethyl)thiamine diphosphate + Enzyme N6-(lipoyl)lysine => [Dihydrolipoyllysine-residue acetyltransferase] S-acetyldihydrolipoyllysine + Thiamin diphosphate. Reaction R03270. No gene is listed for this step.
(3) [Dihydrolipoyllysine-residue acetyltransferase] S-acetyldihydrolipoyllysine => Acetyl-CoA + Enzyme N6-(dihydrolipoyl)lysine. Reaction R02569. No gene is listed for this step.
  Alternative to steps 1-3: Pyruvate <=> Acetyl-CoA. Pyruvate + CoA + NAD+ <=> Acetyl-CoA + CO2 + NADH + H+ (R00209, EC 1.2.1.104). Catalysed by dihydrolipoyl dehydrogenase: pdhD, lpd. Alternatively: 2 Reduced ferredoxin + Acetyl-CoA + CO2 + 2 H+ <=> 2 Oxidized ferredoxin + Pyruvate + CoA (R01196, EC 1.2.7.1, 1.2.7.11). Catalysed by 2-oxoglutarate/2-oxoacid ferredoxin oxidoreductase subunit alpha: BF9343_1575, porA; 2-oxoglutarate/2-oxoacid ferredoxin oxidoreductase subunit beta: BF9343_1573, porB; pyruvate-ferredoxin/flavodoxin oxidoreductase: nifJ (BF9343_3082). Alternatively: Pyruvate + CoA + Oxidized flavodoxin <=> Acetyl-CoA + CO2 + Reduced flavodoxin (R10866, EC 1.2.8.1). Catalysed by pyruvate-ferredoxin/flavodoxin oxidoreductase: nifJ.
(4) Enzyme N6-(dihydrolipoyl)lysine <=> Enzyme N6-(lipoyl)lysine. Reaction R07618 (pdhD, lpd), as in step 6 of module M00009.

## dTDP-L-Rha biosynthesis, Glc-1P => dTDP-L-Rha (module M00793, complete in this genome)
(1) D-Glucose 1-phosphate <=> dTDP-glucose. dTTP + D-Glucose 1-phosphate <=> Diphosphate + dTDP-glucose (R02328, EC 2.7.7.24). Catalysed by glucose-1-phosphate thymidylyltransferase: rmlA2 (BF9343_0968), rmlA1 (BF9343_1475), rffH1 (BF9343_3363), rffH2 (BF9343_3412).
(2) dTDP-glucose <=> dTDP-4-oxo-6-deoxy-D-glucose. dTDP-glucose <=> dTDP-4-oxo-6-deoxy-D-glucose + H2O (R06513, EC 4.2.1.46). Catalysed by dTDP-glucose 4,6-dehydratase: rffG (BF9343_3411).
(3) dTDP-4-oxo-6-deoxy-D-glucose <=> dTDP-4-dehydro-beta-L-rhamnose (R06514, EC 5.1.3.13). Catalysed by dTDP-4-dehydrorhamnose 3,5-epimerase: rmlC1 (BF9343_0969), rmlC2 (BF9343_1476), rfbC2 (BF9343_2302), rfbC1 (BF9343_3362).
(4) dTDP-4-dehydro-beta-L-rhamnose <=> dTDP-L-rhamnose. dTDP-L-rhamnose + NADP+ <=> dTDP-4-dehydro-beta-L-rhamnose + NADPH + H+ (R02777, EC 1.1.1.133). Catalysed by dTDP-4-dehydrorhamnose reductase: rmlD (BF9343_1232), wcgU (BF9343_1828), BF9343_2162.

## Lipoic acid biosynthesis, plants and bacteria, octanoyl-ACP => dihydrolipoyl-E2/H (module M00881, complete in this genome)
(1) Octanoyl-[acp] <=> [Lipoyl-carrier protein E2]-N6-octanoyl-L-lysine. Octanoyl-[acp] + Lipoyl-carrier protein E2 <=> [Lipoyl-carrier protein E2]-N6-octanoyl-L-lysine + Acyl-carrier protein (R12427, EC 2.3.1.181). Catalysed by lipoyl(octanoyl) transferase: BF9343_2004.
(2) [Lipoyl-carrier protein E2]-N6-octanoyl-L-lysine <=> Enzyme N6-(dihydrolipoyl)lysine. [Lipoyl-carrier protein E2]-N6-octanoyl-L-lysine + [Fe-S] cluster scaffold protein carrying a [4Fe-4S]2+ cluster + 2 S-Adenosyl-L-methionine + 2 Reduced [2Fe-2S] ferredoxin + 8 H+ <=> Enzyme N6-(dihydrolipoyl)lysine + [Fe-S] cluster scaffold protein + 2 Hydrogen sulfide + 4 Fe2+ + 2 L-Methionine + 2 5'-Deoxyadenosine + 2 Oxidized [2Fe-2S] ferredoxin (R12423, EC 2.8.1.8). Catalysed by lipoyl synthase: BF9343_0860.
(3) From the substrate of step 1: Octanoyl-[acp] <=> [Glycine cleavage system H]-N6-octanoyl-L-lysine. Octanoyl-[acp] + Glycine cleavage system H <=> [Glycine cleavage system H]-N6-octanoyl-L-lysine + Acyl-carrier protein (R12428, EC 2.3.1.181). Catalysed by lipoyl(octanoyl) transferase: BF9343_2004.
(4) [Glycine cleavage system H]-N6-octanoyl-L-lysine <=> Dihydrolipoylprotein. [Glycine cleavage system H]-N6-octanoyl-L-lysine + [Fe-S] cluster scaffold protein carrying a [4Fe-4S]2+ cluster + 2 S-Adenosyl-L-methionine + 2 Reduced [2Fe-2S] ferredoxin + 8 H+ <=> Dihydrolipoylprotein + [Fe-S] cluster scaffold protein + 2 Hydrogen sulfide + 4 Fe2+ + 2 L-Methionine + 2 5'-Deoxyadenosine + 2 Oxidized [2Fe-2S] ferredoxin (R12424, EC 2.8.1.8). Catalysed by lipoyl synthase: BF9343_0860.

## Serine biosynthesis, glycerate-3P => serine (module M00020, complete in this genome)
(1) 3-Phospho-D-glycerate <=> 3-Phosphonooxypyruvate. 3-Phospho-D-glycerate + NAD+ <=> 3-Phosphonooxypyruvate + NADH + H+ (R01513, EC 1.1.1.95). Catalysed by D-3-phosphoglycerate dehydrogenase / 2-oxoglutarate reductase: serA (BF9343_1989).
(2) 3-Phosphonooxypyruvate <=> O-Phospho-L-serine. O-Phospho-L-serine + 2-Oxoglutarate <=> 3-Phosphonooxypyruvate + L-Glutamate (R04173, EC 2.6.1.52). Catalysed by phosphoserine aminotransferase: serC (BF9343_1988).
(3) O-Phospho-L-serine <=> L-Serine. O-Phospho-L-serine + H2O <=> L-Serine + Orthophosphate (R00582, EC 3.1.3.3). Catalysed by phosphoserine phosphatase: BF9343_2306.

## Proline biosynthesis, glutamate => proline (module M00015, complete in this genome)
(1) L-Glutamate <=> L-Glutamyl 5-phosphate. ATP + L-Glutamate <=> ADP + L-Glutamyl 5-phosphate (R00239, EC 2.7.2.11). Catalysed by glutamate 5-kinase: proB (BF9343_0426).
(2) L-Glutamyl 5-phosphate <=> L-Glutamate 5-semialdehyde. L-Glutamate 5-semialdehyde + Orthophosphate + NADP+ <=> L-Glutamyl 5-phosphate + NADPH + H+ (R03313, EC 1.2.1.41). Catalysed by glutamate-5-semialdehyde dehydrogenase: proA (BF9343_0425).
(3) L-Glutamate 5-semialdehyde <=> (S)-1-Pyrroline-5-carboxylate. L-Glutamate 5-semialdehyde <=> (S)-1-Pyrroline-5-carboxylate + H2O (R03314). Non-enzymatic.
(4) (S)-1-Pyrroline-5-carboxylate <=> L-Proline. L-Proline + NADP+ <=> (S)-1-Pyrroline-5-carboxylate + NADPH + H+ (R01251, EC 1.5.1.2). Catalysed by pyrroline-5-carboxylate reductase: BF9343_0458.

## Phosphatidylethanolamine (PE) biosynthesis, PA => PS => PE (module M00093, complete in this genome)
(1) Phosphatidate <=> CDP-diacylglycerol. CTP + Phosphatidate <=> Diphosphate + CDP-diacylglycerol (R01799, EC 2.7.7.41). Catalysed by phosphatidate cytidylyltransferase: BF9343_0667, BF9343_3301.
(2) CDP-diacylglycerol <=> Phosphatidylserine. CDP-diacylglycerol + L-Serine <=> CMP + Phosphatidylserine (R01800, EC 2.7.8.8). Catalysed by CDP-diacylglycerol---serine O-phosphatidyltransferase: BF9343_0607.
(3) Phosphatidylserine <=> Phosphatidylethanolamine. Phosphatidylserine <=> Phosphatidylethanolamine + CO2 (R02055, EC 4.1.1.65). Catalysed by phosphatidylserine decarboxylase: BF9343_0608.

## GDP-Man biosynthesis, Man => GDP-Man (module M01015, complete in this genome)
(1) D-Mannose <=> D-Mannose 6-phosphate. ATP + D-Mannose <=> ADP + D-Mannose 6-phosphate (R01326, EC 2.7.1.1). Catalysed by hexokinase: BF9343_2471.
(2) D-Mannose 6-phosphate <=> D-Mannose 1-phosphate (R01818, EC 5.4.2.8). Catalysed by phosphomannomutase: BF9343_3569.
(3) D-Mannose 1-phosphate <=> GDP-mannose. GTP + D-Mannose 1-phosphate <=> Diphosphate + GDP-mannose (R00885, EC 2.7.7.13). Catalysed by mannose-1-phosphate guanylyltransferase: BF9343_2730, BF9343_4017.

## Cysteine biosynthesis, serine => cysteine (module M00021, complete in this genome)
(1) L-Serine <=> O-Acetyl-L-serine. L-Serine + Acetyl-CoA <=> O-Acetyl-L-serine + CoA (R00586, EC 2.3.1.30). Catalysed by serine O-acetyltransferase: BF9343_0098, BF9343_2711, BF9343_2716.
(2) O-Acetyl-L-serine + Hydrogen sulfide <=> L-Cysteine. O-Acetyl-L-serine + Hydrogen sulfide <=> L-Cysteine + Acetate (R00897, EC 2.5.1.47). Catalysed by cysteine synthase: BF9343_3165, cysK (BF9343_4247).

## Phosphate acetyltransferase-acetate kinase pathway, acetyl-CoA => acetate (module M00579, complete in this genome)
(1) Acetyl-CoA <=> Acetyl phosphate. Acetyl-CoA + Orthophosphate <=> CoA + Acetyl phosphate (R00230, EC 2.3.1.8). Catalysed by phosphate acetyltransferase: ptaA (BF9343_0407).
(2) Acetyl phosphate <=> Acetate. ATP + Acetate <=> ADP + Acetyl phosphate (R00315, EC 2.7.2.1). Catalysed by acetate kinase: ackA (BF9343_0408).

## CAM (Crassulacean acid metabolism), light (module M00169, complete in this genome)
(1) (S)-Malate <=> Pyruvate + CO2. (S)-Malate + NADP+ <=> Pyruvate + CO2 + NADPH + H+ (R00216, EC 1.1.1.40). Catalysed by malate dehydrogenase (oxaloacetate-decarboxylating)(NADP+): maeB (BF9343_3318).
(2) Pyruvate <=> Phosphoenolpyruvate. ATP + Pyruvate + Orthophosphate <=> AMP + Phosphoenolpyruvate + Diphosphate (R00206, EC 2.7.9.1). Catalysed by pyruvate, orthophosphate dikinase: ppdK (BF9343_2486).

## Glycogen degradation, glycogen => glucose-6P (module M00855, complete in this genome)
(1) Starch <=> D-Glucose 1-phosphate. Starch + Orthophosphate <=> Amylose + D-Glucose 1-phosphate (R02111, EC 2.4.1.1). Catalysed by glycogen phosphorylase: BF9343_2656; 4-alpha-glucanotransferase: BF9343_3520; pullulanase: BF9343_3014.
(2) D-Glucose 1-phosphate <=> D-Glucose 6-phosphate (R08639, EC 5.4.2.2). Catalysed by phosphoglucomutase: BF9343_1340.

## GDP-L-Fuc biosynthesis, GDP-Man => GDP-L-Fuc (module M01016, complete in this genome)
(1) GDP-mannose <=> GDP-4-dehydro-6-deoxy-D-mannose. GDP-mannose <=> GDP-4-dehydro-6-deoxy-D-mannose + H2O (R00888, EC 4.2.1.47). Catalysed by GDPmannose 4,6-dehydratase: BF9343_1805.
(2) GDP-4-dehydro-6-deoxy-D-mannose <=> GDP-L-fucose. GDP-L-fucose + NADP+ <=> GDP-4-dehydro-6-deoxy-D-mannose + NADPH + H+ (R05692, EC 1.1.1.271). Catalysed by GDP-L-fucose synthase: fcl (BF9343_1804).

## UDP-GlcA/GalA biosynthesis, UDP-Glc => UDP-GlcA => UDP-GalA (module M00999, complete in this genome)
(1) UDP-glucose <=> UDP-glucuronate. UDP-glucose + H2O + 2 NAD+ <=> UDP-glucuronate + 2 NADH + 2 H+ (R00286, EC 1.1.1.22). Catalysed by UDPglucose 6-dehydrogenase: BF9343_1478, wcfY (BF9343_1821), rkpK (BF9343_2303).
(2) UDP-glucuronate <=> UDP-D-galacturonate (R01385, EC 5.1.3.6). Catalysed by UDP-glucuronate 4-epimerase: wcfX (BF9343_1820), BF9343_3174.

## UDP-ManNAcA biosynthesis, UDP-GlcNAc => UDP-ManNAcA (module M01014, complete in this genome)
(1) UDP-N-acetyl-alpha-D-glucosamine <=> UDP-N-acetyl-D-mannosamine (R00420, EC 5.1.3.14). Catalysed by UDP-N-acetylglucosamine 2-epimerase (non-hydrolysing): BF9343_0709, BF9343_1865, BF9343_4189.
(2) UDP-N-acetyl-D-mannosamine <=> UDP-N-acetyl-D-mannosaminouronate. UDP-N-acetyl-D-mannosamine + 2 NAD+ + H2O <=> UDP-N-acetyl-D-mannosaminouronate + 2 NADH + 2 H+ (R03317, EC 1.1.1.336). Catalysed by UDP-N-acetyl-D-mannosaminuronic acid dehydrogenase: BF9343_0708, BF9343_4190.

## UDP-Galf biosynthesis, UDP-Glc => UDP-Galf (module M01004, complete in this genome)
(1) UDP-glucose <=> UDP-alpha-D-galactose (R00291, EC 5.1.3.2). Catalysed by UDP-glucose 4-epimerase: galE (BF9343_2532).
(2) UDP-alpha-D-galactose <=> UDP-alpha-D-galactofuranose (R00505, EC 5.4.99.9). Catalysed by UDP-galactopyranose mutase: wcfM (BF9343_1302).

## GDP-L-Fuc biosynthesis, L-Fuc => GDP-L-Fuc (module M01001, complete in this genome)
(1) L-Fucose <=> L-Fucose 1-phosphate. ATP + L-Fucose <=> ADP + L-Fucose 1-phosphate (R03161, EC 2.7.1.52). Catalysed by fucokinase / fucose-1-phosphate guanylyltransferase: BF9343_2526.
